One subsystem of HalomonasmodelV3 (EnuhBlaise/Halomonas-elongata-Genome-Scale-Model), a genome-scale metabolic model of Halomonas: 10 reactions and 17 genes.
The model file names no subsystems; reactions are grouped by the subsystem or pathway that their identifiers have in BiGG, VMH, KEGG or MetaCyc, so a group may be only a fragment of its pathway.

1. Alanine glyoxylate aminotransferase  irreversible, EC 2.6.1.44
   L-Alanine + Glyoxylate <-> Glycine + Pyruvate  (cytosol)
   Genes: fig_2745_489_peg_545

2. Glycine hydroxymethyltransferase, reversible, EC 2.1.2.1
   L-Serine + 5,6,7,8-Tetrahydrofolate <-> Glycine + H2O + 5,10-Methylenetetrahydrofolate  (cytosol)
   Genes: fig_2745_489_peg_727

3. Glycine C-acetyltransferase, EC 2.3.1.37
   Acetyl-CoA + Glycine <-> L-2-Amino-3-oxobutanoate + CoA  (cytosol)
   Genes: fig_2745_489_peg_1586

4. Glycerate kinase, EC 2.7.1.31
   ATP + (R)-Glycerate -> D-Glycerate 2-phosphate + ADP + H+  (cytosol)
   Genes: fig_2745_489_peg_36

5. Phosphoglycerate dehydrogenase, EC 1.1.1.95
   3-Phospho-D-glycerate + NAD+ -> 3-Phosphohydroxypyruvate + H+ + NADH  (cytosol)
   Genes: fig_2745_489_peg_803

6. Phosphoserine transaminase, EC 2.6.1.52
   3-Phosphohydroxypyruvate + L-Glutamate -> 2-Oxoglutarate + O-Phospho-L-serine  (cytosol)
   Genes: fig_2745_489_peg_3834 or fig_2745_489_peg_545

7. Phosphoserine phosphatase (L-serine), EC 3.1.3.3
   H2O + O-Phospho-L-serine -> Phosphate + L-Serine  (cytosol)
   Genes: fig_2745_489_peg_2990 or fig_2745_489_peg_3019 or fig_2745_489_peg_3890

8. L-serine deaminase, EC 4.3.1.19
   L-Serine -> Ammonium + Pyruvate  (cytosol)
   Genes: fig_2745_489_peg_2220 or fig_2745_489_peg_420 or fig_2745_489_peg_654

9. Sarcosine oxidase, EC 1.5.3.1
   H2O + O2 + Sarcosine -> Formaldehyde + Glycine + Hydrogen peroxide  (cytosol)
   Genes: fig_2745_489_peg_2246 and fig_2745_489_peg_2247 and fig_2745_489_peg_2248 and fig_2745_489_peg_2249

10. L-threonine dehydrogenase, EC 1.1.1.103
   NAD+ + L-Threonine -> L-2-Amino-3-oxobutanoate + H+ + NADH  (cytosol)
   Genes: fig_2745_489_peg_1740

Genes: fig_2745_489_peg_545, fig_2745_489_peg_727, fig_2745_489_peg_1586, fig_2745_489_peg_36, fig_2745_489_peg_803, fig_2745_489_peg_3834, fig_2745_489_peg_2990, fig_2745_489_peg_3019, fig_2745_489_peg_3890, fig_2745_489_peg_2246, fig_2745_489_peg_2247, fig_2745_489_peg_2248, fig_2745_489_peg_2249, fig_2745_489_peg_2220, fig_2745_489_peg_420, fig_2745_489_peg_654, fig_2745_489_peg_1740

Subsystem: Glycine and Serine Metabolism